Miscellaneous in Lactobacillus paracasei subsp tolerans Lpl14
Subsystem of AGORA2 Lactobacillus paracasei subsp tolerans Lpl14, a genome-scale metabolic model of Lactobacillus paracasei subsp tolerans Lpl14, version 2.01. It holds 11 reactions and 15 genes.
Reactions are grouped by the subsystem they have in other AGORA2 strains.

1. Alcohol Dehydrogenase (Methanol), EC 1.1.1.244
   methanol + NAD+ <=> formaldehyde + H+ + NADH  (cytoplasm)
   Genes: WP_016373280.1

2. Amide hydrolase
   Amide + H2O <=> R total + Ammonium  (cytoplasm)
   Genes: WP_016372886.1 or WP_016372733.1 or LPL14_RS09920 or WP_003569971.1 or LPL14_RS06005 or WP_003586876.1

3. D-Glyceraldehyde 3-phosphate phosphatase
   L-arginine + Glyceraldehyde 3-phosphate <=> H+ + L-N2-(2-Carboxyethyl)arginine + phosphate  (cytoplasm)
   Genes: WP_003567689.1 or LPL14_RS13000

4. Carboxylic Acid Dissociation, EC 4.2.1.1
   CO2 + H2O <=> H+ + Bicarbonate  (cytoplasm)
   Genes: LPL14_RS05090 or WP_016373069.1

5. Peptidylproline Cis-Trans-Isomerase, EC 5.2.1.8
   Peptidylproline-(Omega=0) <=> Peptidylproline-(Omega=180)  (cytoplasm)
   Genes: WP_050568204.1

6. alcohol:NAD+ oxidoreductase
   2-Hydroxymethylnaphthalene + NAD+ <=> 2-Naphthaldehyde + H+ + NADH  (cytoplasm)
   Genes: LPL14_RS12480 or LPL14_RS11115

7. alcohol:NAD+ oxidoreductase
   1-Hydroxymethylnaphthalene + NAD+ <=> 1-Naphthaldehyde + H+ + NADH  (cytoplasm)
   Genes: LPL14_RS12480 or LPL14_RS11115

8. primary_alcohol:NAD+ oxidoreductase
   Primary alcohol + NAD+ <=> Aldehyde + H+ + NADH  (cytoplasm)
   Genes: LPL14_RS11115 or LPL14_RS12480

9. Secondary_alcohol:NAD+ oxidoreductase
   Secondary alcohol + NAD+ <=> H+ + Ketone + NADH  (cytoplasm)
   Genes: LPL14_RS11115 or LPL14_RS12480

10. CTP:D-Tagatose 6-Phosphate 1-Phosphotransferase
   D-tagatofuranose 6-phosphate(2-) + CTP <=> D-tagatofuranose 1,6-bisphosphate(4-) + CDP + H+  (cytoplasm)
   Genes: LPL14_RS06140

11. ITP:D-Tagatose 6-Phosphate 1-Phosphotransferase
   D-tagatofuranose 6-phosphate(2-) + ITP(3-) <=> D-tagatofuranose 1,6-bisphosphate(4-) + H+ + IDP(3-)  (cytoplasm)
   Genes: LPL14_RS06140

Genes: WP_016373280.1, WP_016372886.1, WP_016372733.1, LPL14_RS09920, WP_003569971.1, LPL14_RS06005, WP_003586876.1, WP_003567689.1, LPL14_RS13000, LPL14_RS05090, WP_016373069.1, WP_050568204.1, LPL14_RS12480, LPL14_RS11115, LPL14_RS06140